Oleispira_sp_MAG_03_testmultiplegenomes (TheMEMOLab/SalmonMicrobialGenomeAtlas_SMGA): Valine, leucine and isoleucine biosynthesis
Organism: an organism or community that the file does not name
10 reactions and 10 genes.
The model file names no subsystems; reactions are grouped by the subsystem or pathway that their identifiers have in BiGG, VMH, KEGG or MetaCyc, so a group may be only a fragment of its pathway.

- CO2 + NADH + 2-Oxobutanoate ⇌ NAD+ + D-erythro-3-Methylmalate in the cytosol. 2R 3S 3 methylmalate NAD plus oxidoreductase (EC 1.1.1.85), encoded by Oleispira_sp._MAG_03__testmultiplegenomes.RAST.CDS.2814.
- H2O + Acetyl-CoA + 3-Methyl-2-oxobutanoate → H+ + CoA + 3-Carboxy-3-hydroxy-4-methylpentanoate in the cytosol. acetyl CoA 3 methyl 2 oxobutanoate C acetyltransferase thioester hydrolysing carboxymethyl forming (EC 2.3.3.13, 4.1.3.12), encoded by Oleispira_sp._MAG_03__testmultiplegenomes.RAST.CDS.426 or Oleispira_sp._MAG_03__testmultiplegenomes.RAST.CDS.1574.
- 3-Carboxy-3-hydroxy-4-methylpentanoate ⇌ H2O + 2-Isopropylmaleate in the cytosol. 2 Isopropylmalate hydro lyase (EC 4.2.1.33), encoded by Oleispira_sp._MAG_03__testmultiplegenomes.RAST.CDS.2815 or (Oleispira_sp._MAG_03__testmultiplegenomes.RAST.CDS.2816 and Oleispira_sp._MAG_03__testmultiplegenomes.RAST.CDS.2815) or Oleispira_sp._MAG_03__testmultiplegenomes.RAST.CDS.2816.
- 3-Carboxy-2-hydroxy-4-methylpentanoate ⇌ H2O + 2-Isopropylmaleate in the cytosol. 3 Isopropylmalate hydro lyase (EC 4.2.1.33), encoded by Oleispira_sp._MAG_03__testmultiplegenomes.RAST.CDS.2815 or (Oleispira_sp._MAG_03__testmultiplegenomes.RAST.CDS.2816 and Oleispira_sp._MAG_03__testmultiplegenomes.RAST.CDS.2815) or Oleispira_sp._MAG_03__testmultiplegenomes.RAST.CDS.2816.
- NAD+ + 3-Carboxy-2-hydroxy-4-methylpentanoate ⇌ H+ + NADH + 3-Carboxy-4-methyl-2-oxopentanoate in the cytosol. 3 Isopropylmalate NAD plus oxidoreductase (EC 1.1.1.85), encoded by Oleispira_sp._MAG_03__testmultiplegenomes.RAST.CDS.2814.
- H+ + 3-Carboxy-4-methyl-2-oxopentanoate → CO2 + 4-Methyl-2-oxopentanoate in the cytosol. R01652, encoded by unknown gene.
- NADP+ + (R)-2,3-Dihydroxy-3-methylbutanoate ⇌ H+ + NADPH + 2-Oxo-3-hydroxyisovalerate in the cytosol. 2 3 Dihydroxy 3 methylbutanoate NADP plus oxidoreductase isomerizing (EC 1.1.1.86), encoded by Oleispira_sp._MAG_03__testmultiplegenomes.RAST.CDS.20.
- NADP+ + (R)-2,3-Dihydroxy-3-methylpentanoate ⇌ H+ + NADPH + (R)-3-Hydroxy-3-methyl-2-oxopentanoate in the cytosol. 2 3 Dihydroxy 3 methylpentanoate NADP plus oxidoreductase isomerizing (EC 1.1.1.86), encoded by Oleispira_sp._MAG_03__testmultiplegenomes.RAST.CDS.20.
- (R)-2,3-Dihydroxy-3-methylpentanoate → H2O + (S)-3-Methyl-2-oxopentanoate in the cytosol. 2 3 Dihydroxy 3 methylpentanoate hydro lyase (EC 4.2.1.9), encoded by Oleispira_sp._MAG_03__testmultiplegenomes.RAST.CDS.2576.
- H+ + Pyruvate + 2-Oxobutanoate → CO2 + (S)-2-Aceto-2-hydroxybutanoate in the cytosol. pyruvate 2 oxobutanoate acetaldehydetransferase decarboxylating (EC 2.2.1.6), encoded by (Oleispira_sp._MAG_03__testmultiplegenomes.RAST.CDS.3114 or Oleispira_sp._MAG_03__testmultiplegenomes.RAST.CDS.1387) or Oleispira_sp._MAG_03__testmultiplegenomes.RAST.CDS.3113.